Path2Models BMID000000140842: genome-scale metabolic model of Haemophilus influenzae (strain ATCC 51907 / DSM 11121 / KW20 / Rd)
Generated automatically from KEGG and MetaCyc with the SuBliMinaL Toolbox for the Path2Models project (PMID 24180668). The file also holds 771 placeholder transport steps without genes, one for each metabolite, which are not listed.

The model has 788 reactions, 1484 metabolites and 429 genes. Metabolites by compartment: intracellular 726, extracellular 725, biomass 33.
The model assigns no subsystems; reactions are grouped by the KEGG pathway of their KEGG reaction, so a group may be only a fragment of its pathway. Arrows are two-way because the pipeline did not curate directions.

Subsystems (reactions, genes):
- Purine metabolism: 86, 56
- Pyrimidine metabolism: 69, 42
- Fatty acid biosynthesis: 43, 13
- Glycolysis / Gluconeogenesis: 31, 28
- Pyruvate metabolism: 31, 33
- Cysteine and methionine metabolism: 30, 14
- Phenylalanine, tyrosine and tryptophan biosynthesis: 29, 18
- Amino sugar and nucleotide sugar metabolism: 28, 23
- Methane metabolism: 25, 26
- Glycine, serine and threonine metabolism: 24, 20
- One carbon pool by folate: 24, 11
- Valine, leucine and isoleucine biosynthesis: 24, 11
- Folate biosynthesis: 24, 15
- Arginine and proline metabolism: 23, 16
- Alanine, aspartate and glutamate metabolism: 22, 15
- Aminoacyl-tRNA biosynthesis: 22, 24
- Lipopolysaccharide biosynthesis: 21, 18
- Pentose phosphate pathway: 20, 18
- Citrate cycle (TCA cycle): 20, 22
- Glycerophospholipid metabolism: 20, 16
- Carbon fixation in photosynthetic organisms: 19, 16
- Carbon fixation pathways in prokaryotes: 19, 33
- Glyoxylate and dicarboxylate metabolism: 19, 16
- Nitrogen metabolism: 18, 8
- Biotin metabolism: 17, 12
- Reactions with no subsystem: 16, 29
- Fructose and mannose metabolism: 15, 14
- Terpenoid backbone biosynthesis: 15, 11
- Pantothenate and CoA biosynthesis: 14, 12
- Vitamin B6 metabolism: 14, 6
- Lysine biosynthesis: 13, 10
- Peptidoglycan biosynthesis: 13, 9
- Starch and sucrose metabolism: 12, 10
- Pentose and glucuronate interconversions: 12, 10
- Valine, leucine and isoleucine degradation: 11, 8
- Histidine metabolism: 10, 9
- Riboflavin metabolism: 10, 7
- Propanoate metabolism: 9, 13
- Galactose metabolism: 9, 5
- Butanoate metabolism: 9, 15
- Ubiquinone and other terpenoid-quinone biosynthesis: 9, 10
- Selenocompound metabolism: 9, 7
- Thiamine metabolism: 9, 7
- Biosynthesis of unsaturated fatty acids: 8, 8
- Nicotinate and nicotinamide metabolism: 8, 7
- Glutathione metabolism: 7, 8
- Glycerolipid metabolism: 7, 6
- Ascorbate and aldarate metabolism: 6, 5
- D-Glutamine and D-glutamate metabolism: 6, 6
- Porphyrin and chlorophyll metabolism: 6, 6
- Sulfur metabolism: 5, 4
- C5-Branched dibasic acid metabolism: 5, 8
- Inositol phosphate metabolism: 4, 2
- Fatty acid degradation: 4, 4
- Tyrosine metabolism: 4, 4
- Phenylalanine metabolism: 4, 3
- Taurine and hypotaurine metabolism: 4, 5
- Lipoic acid metabolism: 4, 2
- Lysine degradation: 3, 3
- Tryptophan metabolism: 3, 3
- Cyanoamino acid metabolism: 3, 3
- Glucosinolate biosynthesis: 3, 2
- Chloroalkane and chloroalkene degradation: 3, 2
- Fatty acid elongation: 2, 5
- Novobiocin biosynthesis: 2, 4
- Isoquinoline alkaloid biosynthesis: 2, 3
- Tropane, piperidine and pyridine alkaloid biosynthesis: 2, 3
- D-Alanine metabolism: 2, 2
- Streptomycin biosynthesis: 2, 2
- Naphthalene degradation: 2, 1
- Aminobenzoate degradation: 2, 3
- Retinol metabolism: 2, 1
- Synthesis and degradation of ketone bodies: 1, 1
- Benzoate degradation: 1, 1
- Biosynthesis of siderophore group nonribosomal peptides: 1, 1
- Atrazine degradation: 1, 3
- Benzoxazinoid biosynthesis: 1, 1
- Polyketide sugar unit biosynthesis: 1, 1
- Biosynthesis of vancomycin group antibiotics: 1, 1
- Tetracycline biosynthesis: 1, 4
- Aflatoxin biosynthesis: 1, 4
- Zeatin biosynthesis: 1, 1
- Biosynthesis of ansamycins: 1, 1
- Phosphonate and phosphinate metabolism: 1, 1
- Bisphenol degradation: 1, 1
- Toluene degradation: 1, 1

Biomass reaction BIOMASS_REACTION: glycine + L-tyrosine zwitterion + L-aspartate(1-) + L-lysinium(1+) + L-threonine zwitterion + L-isoleucine zwitterion + L-leucine zwitterion + L-valine zwitterion + L-argininium(1+) + L-asparagine zwitterion + glutamate(1-) + L-glutamine zwitterion + L-proline + L-histidine zwitterion + L-alanine zwitterion + L-serine + L-cysteine zwitterion + L-methionine zwitterion + L-phenylalanine + L-tryptophan zwitterion + AMP + GMP(3-) + CMP + UMP(2-) + dAMP + dGMP(2-) + dCMP(2-) + dTMP + glycogen + ATP => ADP + phosphate + biomass